Glycolysis / Gluconeogenesis in an organism or community that the file does not name
Subsystem of EhepatopenaeiTH1 (maureencarey/paradigm), a genome-scale metabolic model of an organism or community that the file does not name. It holds 8 reactions and 6 genes.
The model file names no subsystems; reactions are grouped by the subsystem or pathway that their identifiers have in BiGG, VMH, KEGG or MetaCyc, so a group may be only a fragment of its pathway.

- ATP + D-Glucose 1-phosphate + H+ -> ADPglucose + Diphosphate in the cytoplasm. Glucose-1-phosphate adenylyltransferase (EC 2.7.7.27), encoded by EHP00_566-t39_1-p1.
- ADPglucose -> ADP + Glycogen + H+ in the cytoplasm. Glycogen synthase (ADPGlc) (EC 2.4.1.21), no gene assigned.
- D-Glucose 1-phosphate + H2O -> D-Glucose + Phosphate in the cytoplasm. Glucose-1-phosphatase (EC 3.1.3.10), no gene assigned.
- Glycerol 3-phosphate + Nicotinamide adenine dinucleotide -> Dihydroxyacetone phosphate + H+ + Nicotinamide adenine dinucleotide - reduced in the cytoplasm. Sn-Glycerol-3-phosphate:NAD+ 2-oxidoreductase Glycerophospholipid metabolism EC:1.1.1.8 (EC 1.1.1.94), encoded by EHP00_1644.
- Dihydroxyacetone phosphate <-> Glyceraldehyde 3-phosphate in the cytoplasm. Triose-phosphate isomerase (EC 5.3.1.1), no gene assigned.
- Glyceraldehyde 3-phosphate + Nicotinamide adenine dinucleotide + Phosphate -> 3-Phospho-D-glyceroyl phosphate + H+ + Nicotinamide adenine dinucleotide - reduced in the cytoplasm. Glyceraldehyde-3-phosphate dehydrogenase (EC 1.2.1.12, 1.2.1.59), encoded by EHP00_2563-t39_1-p1 or EHP00_674-t39_1-p1.
- 3-Phospho-D-glyceroyl phosphate + H+ + Nicotinamide adenine dinucleotide phosphate - reduced -> Glyceraldehyde 3-phosphate + Nicotinamide adenine dinucleotide phosphate + Phosphate in the cytoplasm. Glyceraldehyde-3-phosphate dehydrogenase (NAD(P)+) (phosphorylating) (EC 1.2.1.59, 1.2.1.13), encoded by EHP00_674 or EHP00_2563.
- D-Glucose 6-phosphate <-> D-Fructose 6-phosphate in the cytoplasm. Glucose-6-phosphate isomerase (EC 5.3.1.9), no gene assigned.